FNEB6-bin-4_model_KBase_model (celawson87/reverseEcology): beta-Alanine metabolism
Organism: an organism or community that the file does not name
7 reactions and 17 genes.
The model file names no subsystems; reactions are grouped by the subsystem or pathway that their identifiers have in BiGG, VMH, KEGG or MetaCyc, so a group may be only a fragment of its pathway.

- NAD + CoA + 3-Oxopropanoate <-> NADH + CO2 + Acetyl-CoA in the cytosol_0. 3 Oxopropanoate NAD oxidoreductase decarboxylating CoA acetylating (EC 1.2.1.18, 1.2.1.27), encoded by FNEB6-bin-4.genome.CDS.4730.
- L-Alanine + 3-Oxopropanoate <-> Pyruvate + beta-Alanine in the cytosol_0. L-Alanine:3-oxopropanoate aminotransferase (EC 2.6.1.18), encoded by FNEB6-bin-4.genome.CDS.4177.
- NADH + 2 H+ + beta-Alanine <-> H2O + NAD + 3-Aminopropanal in the cytosol_0. 3 aminopropanal NAD oxidoreductase (EC 1.2.1.-, 1.2.1.19, 1.2.1.3), encoded by FNEB6-bin-4.genome.CDS.3857 or FNEB6-bin-4.genome.CDS.4089 or FNEB6-bin-4.genome.CDS.4566 or FNEB6-bin-4.genome.CDS.4132 or FNEB6-bin-4.genome.CDS.4571 or FNEB6-bin-4.genome.CDS.4559 or FNEB6-bin-4.genome.CDS.4131 or FNEB6-bin-4.genome.CDS.4659.
- ATP + beta-Alanine + Pantoate -> PPi + AMP + 2 H+ + PAN in the cytosol_0. Pantoate beta alanine ligase AMP forming (EC 6.3.2.1), encoded by FNEB6-bin-4.genome.CDS.3093.
- 3-Hydroxypropanoyl-CoA <-> H2O + Acrylyl-CoA in the cytosol_0. 3-Hydroxypropionyl-CoA hydro-lyase (EC 4.2.1.116, 4.2.1.17), encoded by FNEB6-bin-4.genome.CDS.4216 or FNEB6-bin-4.genome.CDS.3966 or FNEB6-bin-4.genome.CDS.4533.
- beta-Alanyl-CoA <-> NH3 + Acrylyl-CoA in the cytosol_0. beta alanyl CoA ammonia lyase acryloyl CoA forming (EC 4.3.1.6), encoded by FNEB6-bin-4.genome.CDS.3817.
- L-Aspartate + H+ -> CO2 + beta-Alanine in the cytosol_0. L aspartate 1 carboxy lyase beta alanine forming (EC 4.1.1.11, 4.1.1.15), encoded by ((FNEB6-bin-4.genome.CDS.4657)) or ((FNEB6-bin-4.genome.CDS.4062)).